AGORA 1.03 Alistipes finegoldii DSM 17242: Propanoate metabolism
Organism: Alistipes finegoldii DSM 17242
9 reactions and 11 genes.

reaction | equation | compartment | EC | gene rule | PMID
AACOAT: Acetoacetyl Coenzyme A:Acetate Coa-Transferase | acetoacetate + ATP + CoA => Acetoacetyl-CoA + AMP + Diphosphate | cytosol | 6.2.1.16 | (g.27343.CDS.2105 or g.27343.CDS.852 or g.27343.CDS.3191) and unknown gene | -
MICITDr: 2-Methylisocitrate Dehydratase | (Z)-but-2-ene-1,2,3-tricarboxylate + H2O <=> (2S,3R)-3-hydroxybutane-1,2,3-tricarboxylate | cytosol | 4.2.1.99 | g.27343.CDS.2571 | -
MMM2r: Methylmalonyl-CoA mutase | Succinyl-CoA <=> (R)-methylmalonyl-CoA(5-) | cytosol | - | g.27343.CDS.2380 or g.27343.CDS.2000 | -
MME: methylmalonyl-CoA epimerase | (R)-methylmalonyl-CoA(5-) <=> (S)-methylmalonyl-CoA(5-) | cytosol | 5.1.99.1 | g.27343.CDS.2790 | -
PYRCT: S 2 Methyl 3 oxopropanoyl CoA pyruvate carboxyltransferase | (S)-methylmalonyl-CoA(5-) + pyruvate <=> Oxaloacetate + Propanoyl-CoA | cytosol | - | g.27343.CDS.2886 | -
MALCOAPYRCT: Malonyl CoA pyruvate carboxytransferase | Malonyl-CoA + pyruvate <=> Acetyl-CoA + Oxaloacetate | cytosol | - | g.27343.CDS.2886 | -
MMSAD5: 3-Oxopropanoate:NADP+ oxidoreductase (decarboxylating, CoA-acetylating) | CoA + 3-oxopropanoate + NADP+ <=> H+ + Malonyl-CoA + NADPH | cytosol | - | g.27343.CDS.442 | -
OBTFL: 2-Oxobutanoate formate lyase | 2-Oxobutanoate + CoA => Formate + Propanoyl-CoA | cytosol | 2.3.1, 2.3.1.54 | g.27343.CDS.1520 | -
PPAKr: Propionate kinase | ADP + Propanoyl phosphate <=> ATP + propionate | cytosol | 2.7.2.15 | g.27343.CDS.89 | -

Genes: g.27343.CDS.2105, g.27343.CDS.852, g.27343.CDS.3191, g.27343.CDS.2886, g.27343.CDS.2571, g.27343.CDS.2790, g.27343.CDS.2380, g.27343.CDS.2000, g.27343.CDS.442, g.27343.CDS.1520, g.27343.CDS.89